Beta oxidation of odd-chain fatty acids (mitochondrial) in Homo sapiens
Subsystem of blankName (saracardoso/Metabolic_Models), a genome-scale metabolic model of Homo sapiens. It holds 38 reactions and 12 genes.

- FAD + heneicosanoyl-CoA => (2E)-heneicosenoyl-CoA + FADH2 in the mitochondria. MAR03170 (EC 1.3.8.7, 1.3.8.8, 1.3.8.9, 1.3.99.-), encoded by ACADVL or ACADL or ACADM or ACAD9.
- (2E)-heneicosenoyl-CoA + H2O => 3-hydroxyheneicosanoyl-CoA in the mitochondria. MAR03171 (EC 4.2.1.17), encoded by HADHA and EHHADH and ECHS1.
- 3-hydroxyheneicosanoyl-CoA + NAD+ => 3-oxoheneicosanoyl-CoA + H+ + NADH in the mitochondria. MAR03172 (EC 1.1.1.35, 1.1.1.211), encoded by HSD17B10 and HADHA and HADH.
- 3-oxoheneicosanoyl-CoA + CoA => acetyl-CoA + nonadecanoyl-CoA in the mitochondria. MAR03173 (EC 2.3.1.16, 1.1.1.211), encoded by HADHA and HADHB and ACAA2.
- FAD + nonadecanoyl-CoA => (2E)-nonadecenoyl-CoA + FADH2 in the mitochondria. MAR03174 (EC 1.3.8.7, 1.3.8.8, 1.3.8.9, 1.3.99.-), encoded by ACADVL or ACADL or ACADM or ACAD9.
- (2E)-nonadecenoyl-CoA + H2O => 3-hydroxynonadecanoyl-CoA in the mitochondria. MAR03175 (EC 4.2.1.17), encoded by HADHA and EHHADH and ECHS1.
- 3-hydroxynonadecanoyl-CoA + NAD+ => 3-oxononadecanoyl-CoA + H+ + NADH in the mitochondria. MAR03176 (EC 1.1.1.35, 1.1.1.211), encoded by HSD17B10 and HADHA and HADH.
- 3-oxononadecanoyl-CoA + CoA => acetyl-CoA + heptadecanoyl-CoA in the mitochondria. MAR03177 (EC 2.3.1.16, 1.1.1.211), encoded by HADHA and HADHB and ACAA2.
- FAD + heptadecanoyl-CoA => (2E)-heptadecenoyl-CoA + FADH2 in the mitochondria. MAR03178 (EC 1.3.8.7, 1.3.8.8, 1.3.8.9, 1.3.99.-), encoded by ACADVL or ACADL or ACADM or ACAD9.
- (2E)-heptadecenoyl-CoA + H2O => 3-hydroxyheptadecanoyl-CoA in the mitochondria. MAR03179 (EC 4.2.1.17), encoded by HADHA and EHHADH and ECHS1.
- 3-hydroxyheptadecanoyl-CoA + NAD+ => 3-oxoheptadecanoyl-CoA + H+ + NADH in the mitochondria. MAR03180 (EC 1.1.1.35, 1.1.1.211), encoded by HSD17B10 and HADHA and HADH.
- 3-oxoheptadecanoyl-CoA + CoA => acetyl-CoA + pentadecanoyl-CoA in the mitochondria. MAR03181 (EC 2.3.1.16, 1.1.1.211), encoded by HADHA and HADHB and ACAA2.
- FAD + pentadecanoyl-CoA => (2E)-pentadecenoyl-CoA + FADH2 in the mitochondria. MAR03182 (EC 1.3.8.7, 1.3.8.8, 1.3.8.9, 1.3.99.-), encoded by ACADVL or ACADL or ACADM or ACAD9.
- (2E)-pentadecenoyl-CoA + H2O => 3-hydroxypentadecanoyl-CoA in the mitochondria. MAR03183 (EC 4.2.1.17), encoded by HADHA and EHHADH and ECHS1.
- 3-hydroxypentadecanoyl-CoA + NAD+ => 3-oxopentadecanoyl-CoA + H+ + NADH in the mitochondria. MAR03184 (EC 1.1.1.35, 1.1.1.211), encoded by HSD17B10 and HADHA and HADH.
- 3-oxopentadecanoyl-CoA + CoA => acetyl-CoA + tridecanoyl-CoA in the mitochondria. MAR03185 (EC 2.3.1.16, 1.1.1.211), encoded by HADHA and HADHB and ACAA2.
- FAD + tridecanoyl-CoA => (2E)-tridecenoyl-CoA + FADH2 in the mitochondria. MAR03186 (EC 1.3.8.7, 1.3.8.8, 1.3.8.9, 1.3.99.-), encoded by ACADVL or ACADL or ACADM or ACAD9.
- (2E)-tridecenoyl-CoA + H2O => 3-hydroxytridecanoyl-CoA in the mitochondria. MAR03187 (EC 4.2.1.17), encoded by HADHA and EHHADH and ECHS1.
- 3-hydroxytridecanoyl-CoA + NAD+ => 3-oxotridecanoyl-CoA + H+ + NADH in the mitochondria. MAR03188 (EC 1.1.1.35, 1.1.1.211), encoded by HSD17B10 and HADHA and HADH.
- 3-oxotridecanoyl-CoA + CoA => acetyl-CoA + undecanoyl-CoA in the mitochondria. MAR03189 (EC 2.3.1.16, 1.1.1.211), encoded by HADHA and HADHB and ACAA2.
- FAD + undecanoyl-CoA => (2E)-undecenoyl-CoA + FADH2 in the mitochondria. MAR03190 (EC 1.3.8.7, 1.3.99.-), encoded by ACADM or ACAD9.
- (2E)-undecenoyl-CoA + H2O => 3-hydroxyundecanoyl-CoA in the mitochondria. MAR03191 (EC 4.2.1.17), encoded by HADHA and EHHADH and ECHS1.
- 3-hydroxyundecanoyl-CoA + NAD+ => 3-oxoundecanoyl-CoA + H+ + NADH in the mitochondria. MAR03192 (EC 1.1.1.35, 1.1.1.211), encoded by HSD17B10 and HADHA and HADH.
- 3-oxoundecanoyl-CoA + CoA => acetyl-CoA + nonanoyl-CoA in the mitochondria. MAR03193 (EC 2.3.1.16, 1.1.1.211), encoded by HADHA and HADHB and ACAA2.
- FAD + nonanoyl-CoA => (2E)-nonenoyl-CoA + FADH2 in the mitochondria. MAR03194 (EC 1.3.8.7, 1.3.99.-), encoded by ACADM or ACAD9.
- (2E)-nonenoyl-CoA + H2O => 3-hydroxynonanoyl-CoA in the mitochondria. MAR03195 (EC 4.2.1.17), encoded by HADHA and EHHADH and ECHS1.
- 3-hydroxynonanoyl-CoA + NAD+ => 3-oxononanoyl-CoA + H+ + NADH in the mitochondria. MAR03196 (EC 1.1.1.35, 1.1.1.211), encoded by HSD17B10 and HADHA and HADH.
- 3-oxononanoyl-CoA + CoA => acetyl-CoA + heptanoyl-CoA in the mitochondria. MAR03197 (EC 2.3.1.16, 1.1.1.211), encoded by HADHA and HADHB and ACAA2.
- FAD + heptanoyl-CoA => (2E)-heptenoyl-CoA + FADH2 in the mitochondria. MAR03198 (EC 1.3.8.7, 1.3.99.-), encoded by ACADM or ACAD9.
- (2E)-heptenoyl-CoA + H2O => 3-hydroxyheptanoyl-CoA in the mitochondria. MAR03199 (EC 4.2.1.17), encoded by HADHA and EHHADH and ECHS1.
- 3-hydroxyheptanoyl-CoA + NAD+ => 3-oxoheptanoyl-CoA + H+ + NADH in the mitochondria. MAR03200 (EC 1.1.1.35, 1.1.1.211), encoded by HSD17B10 and HADHA and HADH.
- 3-oxoheptanoyl-CoA + CoA => acetyl-CoA + pentanoyl-CoA in the mitochondria. MAR03201 (EC 2.3.1.16, 1.1.1.211), encoded by HADHA and HADHB and ACAA2.
- FAD + pentanoyl-CoA => (2E)-pentenoyl-CoA + FADH2 in the mitochondria. MAR03202 (EC 1.3.8.5), encoded by ACADSB.
- (2E)-pentenoyl-CoA + H2O => 3-hydroxypentanoyl-CoA in the mitochondria. MAR03203 (EC 4.2.1.17), encoded by HADHA and EHHADH and ECHS1.
- 3-hydroxypentanoyl-CoA + NAD+ => 3-oxopentanoyl-CoA + H+ + NADH in the mitochondria. MAR03204 (EC 1.1.1.35, 1.1.1.211), encoded by HSD17B10 and HADHA and HADH.
- 3-oxopentanoyl-CoA + CoA => acetyl-CoA + propanoyl-CoA in the mitochondria. MAR03205 (EC 2.3.1.16, 1.1.1.211), encoded by HADHA and HADHB and ACAA2. KEGG R00927.
- (10Z)-heptadecenoyl-CoA + 7 CoA + 6 FAD + 7 H2O + 7 NAD+ => 7 acetyl-CoA + 6 FADH2 + 7 H+ + 7 NADH + propanoyl-CoA in the mitochondria. MAR03396, no gene assigned.
- 9-heptadecenoyl-CoA + 7 CoA + 6 FAD + 7 H2O + 7 NAD+ => 7 acetyl-CoA + 6 FADH2 + 7 H+ + 7 NADH + propanoyl-CoA in the mitochondria. MAR03397, no gene assigned.

Genes: ACADVL, ACADL, ACADM, ACAD9, HADHA, EHHADH, ECHS1, HSD17B10, HADH, HADHB, ACAA2, ACADSB